Transport in an organism or community that the file does not name (part 8 of 111)
Subsystem of modelKMX_COL (edkerk/pcSecYeastSpecies), a genome-scale metabolic model of an organism or community that the file does not name. It holds 21465 reactions and 269 genes.
The model file names no subsystems; reactions are grouped by the subsystem or pathway that their identifiers have in BiGG, VMH, KEGG or MetaCyc, so a group may be only a fragment of its pathway.

828. KLMA 10707 OG M1 ERAD misfold sec Kar2p complex (KLMA_10707_misfold_ERAD_sec_Kar2p_complex)
   11 H2O[endoplasmic reticulum] + 11 ATP [endoplasmic reticulum] + KLMA_10707_OG_M1 [endoplasmic reticulum] => 11 H+[endoplasmic reticulum] + 11 phosphate [endoplasmic reticulum] + 11 ADP [endoplasmic reticulum] + KLMA_10707_OG_M1_misf [endoplasmic reticulum]

829. KLMA 10707 OG M1 cycle accumulation sec acc kar2p complex (KLMA_10707_cycle_accumulation_sec_acc_Kar2p_complex)
   110 H2O[endoplasmic reticulum] + 110 ATP [endoplasmic reticulum] + KLMA_10707_OG_M1_misf2 [endoplasmic reticulum] => 110 H+[endoplasmic reticulum] + 110 phosphate [endoplasmic reticulum] + 110 ADP [endoplasmic reticulum] + KLMA_10707_OG_M1_misfolding_acc [endoplasmic reticulum]

830. KLMA_10707_OG_M1_COPII_TransM_ERGL1B_sec_Sec12p_Sar1p_Sec23p_Sec24p_Bet1p_Bos1p_complex Pre budding complex forming for soluble proteins (KLMA_10707_COPII_TransM_ERGL1B_sec_Sec12p_Sar1p_Sec23p_Sec24p_Bet1p_Bos1p_complex)
   H2O[endoplasmic reticulum] + GTP [endoplasmic reticulum] + KLMA_10707_OG_M1 [endoplasmic reticulum] => H+[endoplasmic reticulum] + GDP [endoplasmic reticulum] + phosphate [endoplasmic reticulum] + KLMA_10707_OG_M1_COP_coated [endoplasmic reticulum]

831. KLMA_10707_OG_M1_COPII_common_ERGLA_Sec12p_Sar1p_Sec23p_Sec24p_Erv29p COPII formation (KLMA_10707_COPII_ERGL_sec_Sec13p_Sec31p_Sec16p_Sed4p_Sec5p_Sec17p_complex)
   KLMA_10707_OG_M1_COP_coated [endoplasmic reticulum] => KLMA 10707 OG M1 COP coated [cytoplasm]

832. KLMA_10707_OG_M1_COPII_common_ERGLA_Ypt1p_Uso1p_bug1p_Bet3p_Bet5p_Trs20p_Trs23p_Trs31p_Trs33p COPII fusion (KLMA_10707_COPII_ERGL_sec_Ypt1p_Uso1p_bug1p_Bet3p_Bet5p_Trs20p_Trs23p_Trs31p_Trs33p_complex)
   H2O [cytoplasm] + GTP [cytoplasm] + KLMA 10707 OG M1 COP coated [cytoplasm] => H+ [cytoplasm] + phosphate [cytoplasm] + GDP [cytoplasm] + KLMA 10707 OG M1[Golgi] [Golgi]

833. KLMA_10710_M9_ER demanosylation_s_ERAD3A_sec_Mns1p_complex (KLMA_10710_ERAD3A_sec_Mns1p_complex)
   5 H2O[endoplasmic reticulum] + KLMA_10710_M9_misf_G1 [endoplasmic reticulum] => 5 D-mannose [endoplasmic reticulum] + KLMA_10710_M9_misf_G2 [endoplasmic reticulum]

834. KLMA_10710_M9_ERNG_FL_NG_Htm1p_Pdi1P complex ER demanosylation (KLMA_10710_ERAD4A_sec_Mnl1p_Pdi1p_complex)
   5 H2O[endoplasmic reticulum] + KLMA_10710_M9_misf_G2 [endoplasmic reticulum] => 5 D-mannose [endoplasmic reticulum] + KLMA_10710_M9_misf_G3 [endoplasmic reticulum]

835. KLMA 10710 M9 cycle accumulation sec acc kar2p complex (KLMA_10710_cycle_accumulation_sec_acc_Kar2p_complex)
   300 H2O[endoplasmic reticulum] + 300 ATP [endoplasmic reticulum] + KLMA_10710_M9_misf2 [endoplasmic reticulum] => 300 H+[endoplasmic reticulum] + 300 phosphate [endoplasmic reticulum] + 300 ADP [endoplasmic reticulum] + KLMA_10710_M9_misfolding_acc [endoplasmic reticulum]

836. KLMA 10717 ERAD misfold sec Kar2p complex (KLMA_10717_misfold_ERAD_sec_Kar2p_complex)
   4 H2O[endoplasmic reticulum] + 4 ATP [endoplasmic reticulum] + KLMA_10717 [endoplasmic reticulum] => 4 H+[endoplasmic reticulum] + 4 phosphate [endoplasmic reticulum] + 4 ADP [endoplasmic reticulum] + KLMA_10717_misf [endoplasmic reticulum]

837. KLMA 10717 cycle accumulation sec acc kar2p complex (KLMA_10717_cycle_accumulation_sec_acc_Kar2p_complex)
   40 H2O[endoplasmic reticulum] + 40 ATP [endoplasmic reticulum] + KLMA_10717_misf2 [endoplasmic reticulum] => 40 H+[endoplasmic reticulum] + 40 phosphate [endoplasmic reticulum] + 40 ADP [endoplasmic reticulum] + KLMA_10717_misfolding_acc [endoplasmic reticulum]

838. KLMA_10717_COPII_TransM_ERGL1B_sec_Sec12p_Sar1p_Sec23p_Sec24p_Bet1p_Bos1p_complex Pre budding complex forming for soluble proteins (KLMA_10717_COPII_TransM_ERGL1B_sec_Sec12p_Sar1p_Sec23p_Sec24p_Bet1p_Bos1p_complex)
   H2O[endoplasmic reticulum] + GTP [endoplasmic reticulum] + KLMA_10717 [endoplasmic reticulum] => H+[endoplasmic reticulum] + GDP [endoplasmic reticulum] + phosphate [endoplasmic reticulum] + KLMA_10717_COP_coated [endoplasmic reticulum]

839. KLMA_10717_COPII_common_ERGLA_Sec12p_Sar1p_Sec23p_Sec24p_Erv29p COPII formation (KLMA_10717_COPII_ERGL_sec_Sec13p_Sec31p_Sec16p_Sed4p_Sec5p_Sec17p_complex)
   KLMA_10717_COP_coated [endoplasmic reticulum] => KLMA 10717 COP coated [cytoplasm]

840. KLMA_10717_COPII_common_ERGLA_Ypt1p_Uso1p_bug1p_Bet3p_Bet5p_Trs20p_Trs23p_Trs31p_Trs33p COPII fusion (KLMA_10717_COPII_ERGL_sec_Ypt1p_Uso1p_bug1p_Bet3p_Bet5p_Trs20p_Trs23p_Trs31p_Trs33p_complex)
   H2O [cytoplasm] + GTP [cytoplasm] + KLMA 10717 COP coated [cytoplasm] => H+ [cytoplasm] + phosphate [cytoplasm] + GDP [cytoplasm] + KLMA_10717[Golgi] [Golgi]

841. KLMA 10739 ERAD misfold sec Kar2p complex (KLMA_10739_misfold_ERAD_sec_Kar2p_complex)
   11 H2O[endoplasmic reticulum] + 11 ATP [endoplasmic reticulum] + KLMA_10739 [endoplasmic reticulum] => 11 H+[endoplasmic reticulum] + 11 phosphate [endoplasmic reticulum] + 11 ADP [endoplasmic reticulum] + KLMA_10739_misf [endoplasmic reticulum]

842. KLMA 10739 cycle accumulation sec acc kar2p complex (KLMA_10739_cycle_accumulation_sec_acc_Kar2p_complex)
   110 H2O[endoplasmic reticulum] + 110 ATP [endoplasmic reticulum] + KLMA_10739_misf2 [endoplasmic reticulum] => 110 H+[endoplasmic reticulum] + 110 phosphate [endoplasmic reticulum] + 110 ADP [endoplasmic reticulum] + KLMA_10739_misfolding_acc [endoplasmic reticulum]

843. KLMA_10739_COPII_TransM_ERGL1B_sec_Sec12p_Sar1p_Sec23p_Sec24p_Bet1p_Bos1p_complex Pre budding complex forming for soluble proteins (KLMA_10739_COPII_TransM_ERGL1B_sec_Sec12p_Sar1p_Sec23p_Sec24p_Bet1p_Bos1p_complex)
   H2O[endoplasmic reticulum] + GTP [endoplasmic reticulum] + KLMA_10739 [endoplasmic reticulum] => H+[endoplasmic reticulum] + GDP [endoplasmic reticulum] + phosphate [endoplasmic reticulum] + KLMA_10739_COP_coated [endoplasmic reticulum]

844. KLMA_10739_COPII_common_ERGLA_Sec12p_Sar1p_Sec23p_Sec24p_Erv29p COPII formation (KLMA_10739_COPII_ERGL_sec_Sec13p_Sec31p_Sec16p_Sed4p_Sec5p_Sec17p_complex)
   KLMA_10739_COP_coated [endoplasmic reticulum] => KLMA 10739 COP coated [cytoplasm]

845. KLMA_10739_COPII_common_ERGLA_Ypt1p_Uso1p_bug1p_Bet3p_Bet5p_Trs20p_Trs23p_Trs31p_Trs33p COPII fusion (KLMA_10739_COPII_ERGL_sec_Ypt1p_Uso1p_bug1p_Bet3p_Bet5p_Trs20p_Trs23p_Trs31p_Trs33p_complex)
   H2O [cytoplasm] + GTP [cytoplasm] + KLMA 10739 COP coated [cytoplasm] => H+ [cytoplasm] + phosphate [cytoplasm] + GDP [cytoplasm] + KLMA_10739[Golgi] [Golgi]

846. KLMA_10762_M9_ER demanosylation_s_ERAD3A_sec_Mns1p_complex (KLMA_10762_ERAD3A_sec_Mns1p_complex)
   2 H2O[endoplasmic reticulum] + KLMA_10762_M9_misf_G1 [endoplasmic reticulum] => 2 D-mannose [endoplasmic reticulum] + KLMA_10762_M9_misf_G2 [endoplasmic reticulum]

847. KLMA_10762_M9_ERNG_FL_NG_Htm1p_Pdi1P complex ER demanosylation (KLMA_10762_ERAD4A_sec_Mnl1p_Pdi1p_complex)
   2 H2O[endoplasmic reticulum] + KLMA_10762_M9_misf_G2 [endoplasmic reticulum] => 2 D-mannose [endoplasmic reticulum] + KLMA_10762_M9_misf_G3 [endoplasmic reticulum]

848. KLMA 10762 M9 cycle accumulation sec acc kar2p complex (KLMA_10762_cycle_accumulation_sec_acc_Kar2p_complex)
   70 H2O[endoplasmic reticulum] + 70 ATP [endoplasmic reticulum] + KLMA_10762_M9_misf2 [endoplasmic reticulum] => 70 H+[endoplasmic reticulum] + 70 phosphate [endoplasmic reticulum] + 70 ADP [endoplasmic reticulum] + KLMA_10762_M9_misfolding_acc [endoplasmic reticulum]

849. KLMA 10782 OG M1 ERAD misfold sec Kar2p complex (KLMA_10782_misfold_ERAD_sec_Kar2p_complex)
   8 H2O[endoplasmic reticulum] + 8 ATP [endoplasmic reticulum] + KLMA_10782_OG_M1 [endoplasmic reticulum] => 8 H+[endoplasmic reticulum] + 8 phosphate [endoplasmic reticulum] + 8 ADP [endoplasmic reticulum] + KLMA_10782_OG_M1_misf [endoplasmic reticulum]

850. KLMA 10782 OG M1 cycle accumulation sec acc kar2p complex (KLMA_10782_cycle_accumulation_sec_acc_Kar2p_complex)
   80 H2O[endoplasmic reticulum] + 80 ATP [endoplasmic reticulum] + KLMA_10782_OG_M1_misf2 [endoplasmic reticulum] => 80 H+[endoplasmic reticulum] + 80 phosphate [endoplasmic reticulum] + 80 ADP [endoplasmic reticulum] + KLMA_10782_OG_M1_misfolding_acc [endoplasmic reticulum]

851. KLMA_10782_OG_M1_COPII_TransM_ERGL1B_sec_Sec12p_Sar1p_Sec23p_Sec24p_Bet1p_Bos1p_complex Pre budding complex forming for soluble proteins (KLMA_10782_COPII_TransM_ERGL1B_sec_Sec12p_Sar1p_Sec23p_Sec24p_Bet1p_Bos1p_complex)
   H2O[endoplasmic reticulum] + GTP [endoplasmic reticulum] + KLMA_10782_OG_M1 [endoplasmic reticulum] => H+[endoplasmic reticulum] + GDP [endoplasmic reticulum] + phosphate [endoplasmic reticulum] + KLMA_10782_OG_M1_COP_coated [endoplasmic reticulum]

852. KLMA_10782_OG_M1_COPII_common_ERGLA_Sec12p_Sar1p_Sec23p_Sec24p_Erv29p COPII formation (KLMA_10782_COPII_ERGL_sec_Sec13p_Sec31p_Sec16p_Sed4p_Sec5p_Sec17p_complex)
   KLMA_10782_OG_M1_COP_coated [endoplasmic reticulum] => KLMA 10782 OG M1 COP coated [cytoplasm]

853. KLMA_10782_OG_M1_COPII_common_ERGLA_Ypt1p_Uso1p_bug1p_Bet3p_Bet5p_Trs20p_Trs23p_Trs31p_Trs33p COPII fusion (KLMA_10782_COPII_ERGL_sec_Ypt1p_Uso1p_bug1p_Bet3p_Bet5p_Trs20p_Trs23p_Trs31p_Trs33p_complex)
   H2O [cytoplasm] + GTP [cytoplasm] + KLMA 10782 OG M1 COP coated [cytoplasm] => H+ [cytoplasm] + phosphate [cytoplasm] + GDP [cytoplasm] + KLMA 10782 OG M1[Golgi] [Golgi]

854. KLMA_10787_DSB_PDI_BIP_NEFS_complex Formation of folding complex with Kar2ATP and disulfide bond formation (KLMA_10787_DSB_sec_BIP_NEFS_complex)
   11.725 H2O[endoplasmic reticulum] + 11.725 ATP [endoplasmic reticulum] + KLMA_10787 [endoplasmic reticulum] => 11.725 H+[endoplasmic reticulum] + 11.725 phosphate [endoplasmic reticulum] + 11.725 ADP [endoplasmic reticulum] + KLMA_10787_Kar2ATPcplx [endoplasmic reticulum]

855. KLMA 10788 ERAD misfold sec Kar2p complex (KLMA_10788_misfold_ERAD_sec_Kar2p_complex)
   11 H2O[endoplasmic reticulum] + 11 ATP [endoplasmic reticulum] + KLMA_10788 [endoplasmic reticulum] => 11 H+[endoplasmic reticulum] + 11 phosphate [endoplasmic reticulum] + 11 ADP [endoplasmic reticulum] + KLMA_10788_misf [endoplasmic reticulum]

856. KLMA 10788 cycle accumulation sec acc kar2p complex (KLMA_10788_cycle_accumulation_sec_acc_Kar2p_complex)
   110 H2O[endoplasmic reticulum] + 110 ATP [endoplasmic reticulum] + KLMA_10788_misf2 [endoplasmic reticulum] => 110 H+[endoplasmic reticulum] + 110 phosphate [endoplasmic reticulum] + 110 ADP [endoplasmic reticulum] + KLMA_10788_misfolding_acc [endoplasmic reticulum]

857. KLMA_10788_COPII_TransM_ERGL1B_sec_Sec12p_Sar1p_Sec23p_Sec24p_Bet1p_Bos1p_complex Pre budding complex forming for soluble proteins (KLMA_10788_COPII_TransM_ERGL1B_sec_Sec12p_Sar1p_Sec23p_Sec24p_Bet1p_Bos1p_complex)
   H2O[endoplasmic reticulum] + GTP [endoplasmic reticulum] + KLMA_10788 [endoplasmic reticulum] => H+[endoplasmic reticulum] + GDP [endoplasmic reticulum] + phosphate [endoplasmic reticulum] + KLMA_10788_COP_coated [endoplasmic reticulum]

858. KLMA_10788_COPII_common_ERGLA_Sec12p_Sar1p_Sec23p_Sec24p_Erv29p COPII formation (KLMA_10788_COPII_ERGL_sec_Sec13p_Sec31p_Sec16p_Sed4p_Sec5p_Sec17p_complex)
   KLMA_10788_COP_coated [endoplasmic reticulum] => KLMA 10788 COP coated [cytoplasm]

859. KLMA_10788_COPII_common_ERGLA_Ypt1p_Uso1p_bug1p_Bet3p_Bet5p_Trs20p_Trs23p_Trs31p_Trs33p COPII fusion (KLMA_10788_COPII_ERGL_sec_Ypt1p_Uso1p_bug1p_Bet3p_Bet5p_Trs20p_Trs23p_Trs31p_Trs33p_complex)
   H2O [cytoplasm] + GTP [cytoplasm] + KLMA 10788 COP coated [cytoplasm] => H+ [cytoplasm] + phosphate [cytoplasm] + GDP [cytoplasm] + KLMA_10788[Golgi] [Golgi]

860. KLMA 10789 ERAD misfold sec Kar2p complex (KLMA_10789_misfold_ERAD_sec_Kar2p_complex)
   15 H2O[endoplasmic reticulum] + 15 ATP [endoplasmic reticulum] + KLMA_10789 [endoplasmic reticulum] => 15 H+[endoplasmic reticulum] + 15 phosphate [endoplasmic reticulum] + 15 ADP [endoplasmic reticulum] + KLMA_10789_misf [endoplasmic reticulum]

861. KLMA 10789 cycle accumulation sec acc kar2p complex (KLMA_10789_cycle_accumulation_sec_acc_Kar2p_complex)
   150 H2O[endoplasmic reticulum] + 150 ATP [endoplasmic reticulum] + KLMA_10789_misf2 [endoplasmic reticulum] => 150 H+[endoplasmic reticulum] + 150 phosphate [endoplasmic reticulum] + 150 ADP [endoplasmic reticulum] + KLMA_10789_misfolding_acc [endoplasmic reticulum]

862. KLMA_10789_COPII_TransM_ERGL1B_sec_Sec12p_Sar1p_Sec23p_Sec24p_Bet1p_Bos1p_complex Pre budding complex forming for soluble proteins (KLMA_10789_COPII_TransM_ERGL1B_sec_Sec12p_Sar1p_Sec23p_Sec24p_Bet1p_Bos1p_complex)
   H2O[endoplasmic reticulum] + GTP [endoplasmic reticulum] + KLMA_10789 [endoplasmic reticulum] => H+[endoplasmic reticulum] + GDP [endoplasmic reticulum] + phosphate [endoplasmic reticulum] + KLMA_10789_COP_coated [endoplasmic reticulum]

863. KLMA_10789_COPII_common_ERGLA_Sec12p_Sar1p_Sec23p_Sec24p_Erv29p COPII formation (KLMA_10789_COPII_ERGL_sec_Sec13p_Sec31p_Sec16p_Sed4p_Sec5p_Sec17p_complex)
   KLMA_10789_COP_coated [endoplasmic reticulum] => KLMA 10789 COP coated [cytoplasm]

864. KLMA_10789_COPII_common_ERGLA_Ypt1p_Uso1p_bug1p_Bet3p_Bet5p_Trs20p_Trs23p_Trs31p_Trs33p COPII fusion (KLMA_10789_COPII_ERGL_sec_Ypt1p_Uso1p_bug1p_Bet3p_Bet5p_Trs20p_Trs23p_Trs31p_Trs33p_complex)
   H2O [cytoplasm] + GTP [cytoplasm] + KLMA 10789 COP coated [cytoplasm] => H+ [cytoplasm] + phosphate [cytoplasm] + GDP [cytoplasm] + KLMA_10789[Golgi] [Golgi]

865. KLMA_10811_M9_ER demanosylation_s_ERAD3A_sec_Mns1p_complex (KLMA_10811_ERAD3A_sec_Mns1p_complex)
   3 H2O[endoplasmic reticulum] + KLMA_10811_M9_misf_G1 [endoplasmic reticulum] => 3 D-mannose [endoplasmic reticulum] + KLMA_10811_M9_misf_G2 [endoplasmic reticulum]

866. KLMA_10811_M9_ERNG_FL_NG_Htm1p_Pdi1P complex ER demanosylation (KLMA_10811_ERAD4A_sec_Mnl1p_Pdi1p_complex)
   3 H2O[endoplasmic reticulum] + KLMA_10811_M9_misf_G2 [endoplasmic reticulum] => 3 D-mannose [endoplasmic reticulum] + KLMA_10811_M9_misf_G3 [endoplasmic reticulum]

867. KLMA 10811 M9 cycle accumulation sec acc kar2p complex (KLMA_10811_cycle_accumulation_sec_acc_Kar2p_complex)
   50 H2O[endoplasmic reticulum] + 50 ATP [endoplasmic reticulum] + KLMA_10811_M9_misf2 [endoplasmic reticulum] => 50 H+[endoplasmic reticulum] + 50 phosphate [endoplasmic reticulum] + 50 ADP [endoplasmic reticulum] + KLMA_10811_M9_misfolding_acc [endoplasmic reticulum]

868. KLMA_10831_M9_ER demanosylation_s_ERAD3A_sec_Mns1p_complex (KLMA_10831_ERAD3A_sec_Mns1p_complex)
   5 H2O[endoplasmic reticulum] + KLMA_10831_M9_misf_G1 [endoplasmic reticulum] => 5 D-mannose [endoplasmic reticulum] + KLMA_10831_M9_misf_G2 [endoplasmic reticulum]

869. KLMA_10831_M9_ERNG_FL_NG_Htm1p_Pdi1P complex ER demanosylation (KLMA_10831_ERAD4A_sec_Mnl1p_Pdi1p_complex)
   5 H2O[endoplasmic reticulum] + KLMA_10831_M9_misf_G2 [endoplasmic reticulum] => 5 D-mannose [endoplasmic reticulum] + KLMA_10831_M9_misf_G3 [endoplasmic reticulum]

870. KLMA 10831 M9 cycle accumulation sec acc kar2p complex (KLMA_10831_cycle_accumulation_sec_acc_Kar2p_complex)
   140 H2O[endoplasmic reticulum] + 140 ATP [endoplasmic reticulum] + KLMA_10831_M9_misf2 [endoplasmic reticulum] => 140 H+[endoplasmic reticulum] + 140 phosphate [endoplasmic reticulum] + 140 ADP [endoplasmic reticulum] + KLMA_10831_M9_misfolding_acc [endoplasmic reticulum]

871. KLMA_10834_DSB_PDI_BIP_NEFS_complex Formation of folding complex with Kar2ATP and disulfide bond formation (KLMA_10834_DSB_sec_BIP_NEFS_complex)
   12.05 H2O[endoplasmic reticulum] + 12.05 ATP [endoplasmic reticulum] + KLMA_10834 [endoplasmic reticulum] => 12.05 H+[endoplasmic reticulum] + 12.05 phosphate [endoplasmic reticulum] + 12.05 ADP [endoplasmic reticulum] + KLMA_10834_Kar2ATPcplx [endoplasmic reticulum]

872. KLMA 10836 ERAD misfold sec Kar2p complex (KLMA_10836_misfold_ERAD_sec_Kar2p_complex)
   13 H2O[endoplasmic reticulum] + 13 ATP [endoplasmic reticulum] + KLMA_10836 [endoplasmic reticulum] => 13 H+[endoplasmic reticulum] + 13 phosphate [endoplasmic reticulum] + 13 ADP [endoplasmic reticulum] + KLMA_10836_misf [endoplasmic reticulum]

873. KLMA 10836 cycle accumulation sec acc kar2p complex (KLMA_10836_cycle_accumulation_sec_acc_Kar2p_complex)
   130 H2O[endoplasmic reticulum] + 130 ATP [endoplasmic reticulum] + KLMA_10836_misf2 [endoplasmic reticulum] => 130 H+[endoplasmic reticulum] + 130 phosphate [endoplasmic reticulum] + 130 ADP [endoplasmic reticulum] + KLMA_10836_misfolding_acc [endoplasmic reticulum]

874. KLMA_10836_COPII_TransM_ERGL1B_sec_Sec12p_Sar1p_Sec23p_Sec24p_Bet1p_Bos1p_complex Pre budding complex forming for soluble proteins (KLMA_10836_COPII_TransM_ERGL1B_sec_Sec12p_Sar1p_Sec23p_Sec24p_Bet1p_Bos1p_complex)
   H2O[endoplasmic reticulum] + GTP [endoplasmic reticulum] + KLMA_10836 [endoplasmic reticulum] => H+[endoplasmic reticulum] + GDP [endoplasmic reticulum] + phosphate [endoplasmic reticulum] + KLMA_10836_COP_coated [endoplasmic reticulum]

875. KLMA_10836_COPII_common_ERGLA_Sec12p_Sar1p_Sec23p_Sec24p_Erv29p COPII formation (KLMA_10836_COPII_ERGL_sec_Sec13p_Sec31p_Sec16p_Sed4p_Sec5p_Sec17p_complex)
   KLMA_10836_COP_coated [endoplasmic reticulum] => KLMA 10836 COP coated [cytoplasm]

876. KLMA_10836_COPII_common_ERGLA_Ypt1p_Uso1p_bug1p_Bet3p_Bet5p_Trs20p_Trs23p_Trs31p_Trs33p COPII fusion (KLMA_10836_COPII_ERGL_sec_Ypt1p_Uso1p_bug1p_Bet3p_Bet5p_Trs20p_Trs23p_Trs31p_Trs33p_complex)
   H2O [cytoplasm] + GTP [cytoplasm] + KLMA 10836 COP coated [cytoplasm] => H+ [cytoplasm] + phosphate [cytoplasm] + GDP [cytoplasm] + KLMA_10836[Golgi] [Golgi]

877. KLMA 20004 ERAD misfold sec Kar2p complex (KLMA_20004_misfold_ERAD_sec_Kar2p_complex)
   20 H2O[endoplasmic reticulum] + 20 ATP [endoplasmic reticulum] + KLMA_20004 [endoplasmic reticulum] => 20 H+[endoplasmic reticulum] + 20 phosphate [endoplasmic reticulum] + 20 ADP [endoplasmic reticulum] + KLMA_20004_misf [endoplasmic reticulum]

878. KLMA 20004 cycle accumulation sec acc kar2p complex (KLMA_20004_cycle_accumulation_sec_acc_Kar2p_complex)
   200 H2O[endoplasmic reticulum] + 200 ATP [endoplasmic reticulum] + KLMA_20004_misf2 [endoplasmic reticulum] => 200 H+[endoplasmic reticulum] + 200 phosphate [endoplasmic reticulum] + 200 ADP [endoplasmic reticulum] + KLMA_20004_misfolding_acc [endoplasmic reticulum]

879. KLMA_20004_COPII_TransM_ERGL1B_sec_Sec12p_Sar1p_Sec23p_Sec24p_Bet1p_Bos1p_complex Pre budding complex forming for soluble proteins (KLMA_20004_COPII_TransM_ERGL1B_sec_Sec12p_Sar1p_Sec23p_Sec24p_Bet1p_Bos1p_complex)
   H2O[endoplasmic reticulum] + GTP [endoplasmic reticulum] + KLMA_20004 [endoplasmic reticulum] => H+[endoplasmic reticulum] + GDP [endoplasmic reticulum] + phosphate [endoplasmic reticulum] + KLMA_20004_COP_coated [endoplasmic reticulum]

880. KLMA_20004_COPII_common_ERGLA_Sec12p_Sar1p_Sec23p_Sec24p_Erv29p COPII formation (KLMA_20004_COPII_ERGL_sec_Sec13p_Sec31p_Sec16p_Sed4p_Sec5p_Sec17p_complex)
   KLMA_20004_COP_coated [endoplasmic reticulum] => KLMA 20004 COP coated [cytoplasm]

881. KLMA_20004_COPII_common_ERGLA_Ypt1p_Uso1p_bug1p_Bet3p_Bet5p_Trs20p_Trs23p_Trs31p_Trs33p COPII fusion (KLMA_20004_COPII_ERGL_sec_Ypt1p_Uso1p_bug1p_Bet3p_Bet5p_Trs20p_Trs23p_Trs31p_Trs33p_complex)
   H2O [cytoplasm] + GTP [cytoplasm] + KLMA 20004 COP coated [cytoplasm] => H+ [cytoplasm] + phosphate [cytoplasm] + GDP [cytoplasm] + KLMA_20004[Golgi] [Golgi]

882. KLMA_20008_OG_M1_M9_ER demanosylation_s_ERAD3A_sec_Mns1p_complex (KLMA_20008_ERAD3A_sec_Mns1p_complex)
   3 H2O[endoplasmic reticulum] + KLMA_20008_OG_M1_M9_misf_G1 [endoplasmic reticulum] => 3 D-mannose [endoplasmic reticulum] + KLMA_20008_OG_M1_M9_misf_G2 [endoplasmic reticulum]

883. KLMA_20008_OG_M1_M9_ERNG_FL_NG_Htm1p_Pdi1P complex ER demanosylation (KLMA_20008_ERAD4A_sec_Mnl1p_Pdi1p_complex)
   3 H2O[endoplasmic reticulum] + KLMA_20008_OG_M1_M9_misf_G2 [endoplasmic reticulum] => 3 D-mannose [endoplasmic reticulum] + KLMA_20008_OG_M1_M9_misf_G3 [endoplasmic reticulum]

884. KLMA 20008 OG M1 M9 cycle accumulation sec acc kar2p complex (KLMA_20008_cycle_accumulation_sec_acc_Kar2p_complex)
   180 H2O[endoplasmic reticulum] + 180 ATP [endoplasmic reticulum] + KLMA_20008_OG_M1_M9_misf2 [endoplasmic reticulum] => 180 H+[endoplasmic reticulum] + 180 phosphate [endoplasmic reticulum] + 180 ADP [endoplasmic reticulum] + KLMA_20008_OG_M1_M9_misfolding_acc [endoplasmic reticulum]

885. KLMA 20009 ERAD misfold sec Kar2p complex (KLMA_20009_misfold_ERAD_sec_Kar2p_complex)
   7 H2O[endoplasmic reticulum] + 7 ATP [endoplasmic reticulum] + KLMA_20009 [endoplasmic reticulum] => 7 H+[endoplasmic reticulum] + 7 phosphate [endoplasmic reticulum] + 7 ADP [endoplasmic reticulum] + KLMA_20009_misf [endoplasmic reticulum]

886. KLMA 20009 cycle accumulation sec acc kar2p complex (KLMA_20009_cycle_accumulation_sec_acc_Kar2p_complex)
   70 H2O[endoplasmic reticulum] + 70 ATP [endoplasmic reticulum] + KLMA_20009_misf2 [endoplasmic reticulum] => 70 H+[endoplasmic reticulum] + 70 phosphate [endoplasmic reticulum] + 70 ADP [endoplasmic reticulum] + KLMA_20009_misfolding_acc [endoplasmic reticulum]

887. KLMA_20009_COPII_TransM_ERGL1B_sec_Sec12p_Sar1p_Sec23p_Sec24p_Bet1p_Bos1p_complex Pre budding complex forming for soluble proteins (KLMA_20009_COPII_TransM_ERGL1B_sec_Sec12p_Sar1p_Sec23p_Sec24p_Bet1p_Bos1p_complex)
   H2O[endoplasmic reticulum] + GTP [endoplasmic reticulum] + KLMA_20009 [endoplasmic reticulum] => H+[endoplasmic reticulum] + GDP [endoplasmic reticulum] + phosphate [endoplasmic reticulum] + KLMA_20009_COP_coated [endoplasmic reticulum]

888. KLMA_20009_COPII_common_ERGLA_Sec12p_Sar1p_Sec23p_Sec24p_Erv29p COPII formation (KLMA_20009_COPII_ERGL_sec_Sec13p_Sec31p_Sec16p_Sed4p_Sec5p_Sec17p_complex)
   KLMA_20009_COP_coated [endoplasmic reticulum] => KLMA 20009 COP coated [cytoplasm]

889. KLMA_20009_COPII_common_ERGLA_Ypt1p_Uso1p_bug1p_Bet3p_Bet5p_Trs20p_Trs23p_Trs31p_Trs33p COPII fusion (KLMA_20009_COPII_ERGL_sec_Ypt1p_Uso1p_bug1p_Bet3p_Bet5p_Trs20p_Trs23p_Trs31p_Trs33p_complex)
   H2O [cytoplasm] + GTP [cytoplasm] + KLMA 20009 COP coated [cytoplasm] => H+ [cytoplasm] + phosphate [cytoplasm] + GDP [cytoplasm] + KLMA_20009[Golgi] [Golgi]

890. KLMA 20033 ERAD misfold sec Kar2p complex (KLMA_20033_misfold_ERAD_sec_Kar2p_complex)
   12 H2O[endoplasmic reticulum] + 12 ATP [endoplasmic reticulum] + KLMA_20033 [endoplasmic reticulum] => 12 H+[endoplasmic reticulum] + 12 phosphate [endoplasmic reticulum] + 12 ADP [endoplasmic reticulum] + KLMA_20033_misf [endoplasmic reticulum]

891. KLMA 20033 cycle accumulation sec acc kar2p complex (KLMA_20033_cycle_accumulation_sec_acc_Kar2p_complex)
   120 H2O[endoplasmic reticulum] + 120 ATP [endoplasmic reticulum] + KLMA_20033_misf2 [endoplasmic reticulum] => 120 H+[endoplasmic reticulum] + 120 phosphate [endoplasmic reticulum] + 120 ADP [endoplasmic reticulum] + KLMA_20033_misfolding_acc [endoplasmic reticulum]

892. KLMA_20033_COPII_TransM_ERGL1B_sec_Sec12p_Sar1p_Sec23p_Sec24p_Bet1p_Bos1p_complex Pre budding complex forming for soluble proteins (KLMA_20033_COPII_TransM_ERGL1B_sec_Sec12p_Sar1p_Sec23p_Sec24p_Bet1p_Bos1p_complex)
   H2O[endoplasmic reticulum] + GTP [endoplasmic reticulum] + KLMA_20033 [endoplasmic reticulum] => H+[endoplasmic reticulum] + GDP [endoplasmic reticulum] + phosphate [endoplasmic reticulum] + KLMA_20033_COP_coated [endoplasmic reticulum]

893. KLMA_20033_COPII_common_ERGLA_Sec12p_Sar1p_Sec23p_Sec24p_Erv29p COPII formation (KLMA_20033_COPII_ERGL_sec_Sec13p_Sec31p_Sec16p_Sed4p_Sec5p_Sec17p_complex)
   KLMA_20033_COP_coated [endoplasmic reticulum] => KLMA 20033 COP coated [cytoplasm]

894. KLMA_20033_COPII_common_ERGLA_Ypt1p_Uso1p_bug1p_Bet3p_Bet5p_Trs20p_Trs23p_Trs31p_Trs33p COPII fusion (KLMA_20033_COPII_ERGL_sec_Ypt1p_Uso1p_bug1p_Bet3p_Bet5p_Trs20p_Trs23p_Trs31p_Trs33p_complex)
   H2O [cytoplasm] + GTP [cytoplasm] + KLMA 20033 COP coated [cytoplasm] => H+ [cytoplasm] + phosphate [cytoplasm] + GDP [cytoplasm] + KLMA_20033[Golgi] [Golgi]

895. KLMA 20048 ERAD misfold sec Kar2p complex (KLMA_20048_misfold_ERAD_sec_Kar2p_complex)
   19 H2O[endoplasmic reticulum] + 19 ATP [endoplasmic reticulum] + KLMA_20048 [endoplasmic reticulum] => 19 H+[endoplasmic reticulum] + 19 phosphate [endoplasmic reticulum] + 19 ADP [endoplasmic reticulum] + KLMA_20048_misf [endoplasmic reticulum]

896. KLMA_30124_GPI_GPI transfer using sugar and lipid dispatched from misfolded GPI protein_GPIR_complex (KLMA_30124_GPIRIB_sec_GPIR_complex)
   6-O-2-O-alpha-D-mannosyl-(1-2)-{alpha-D-mannosyl-2-O-((2-aminoethyl)phosphoryl)-(1-2)-alpha-D-mannosyl-(1-6)-2-O-((2-aminoethyl)phosphoryl)-alpha-D-mannosyl-(1-4)-alpha-D-glucosaminyl}-O-inositol-P-ceramide C (C26) [endoplasmic reticulum] + KLMA_30124 [endoplasmic reticulum] => H2O[endoplasmic reticulum] + KLMA_30124_GPI_G6 [endoplasmic reticulum]

897. KLMA 30124 GPI G6 ERAD misfold sec Kar2p complex (KLMA_30124_misfold_ERAD_sec_Kar2p_complex)
   5 H2O[endoplasmic reticulum] + 5 ATP [endoplasmic reticulum] + KLMA_30124_GPI_G6 [endoplasmic reticulum] => 5 H+[endoplasmic reticulum] + 5 phosphate [endoplasmic reticulum] + 5 ADP [endoplasmic reticulum] + KLMA_30124_GPI_G6_misf [endoplasmic reticulum]

898. KLMA_30124_GPI_G6_COPII_GPI_ERGL1C_sec_Sec12p_Sar1p_Sec23p_Sec24p_Emp24p_Erp1p_Erp2p_Erv25p_Bos1p_Bet1p_complex Pre budding complex forming for GPI-anchored proteins (KLMA_30124_COPII_GPI_ERGL1C_sec_Sec12p_Sar1p_Sec23p_Sec24p_Emp24p_Erp1p_Erp2p_Erv25p_Bos1p_Bet1p_complex)
   H2O[endoplasmic reticulum] + GTP [endoplasmic reticulum] + KLMA_30124_GPI_G6 [endoplasmic reticulum] => H+[endoplasmic reticulum] + GDP [endoplasmic reticulum] + phosphate [endoplasmic reticulum] + KLMA_30124_GPI_G6_GPI_G1_COP [endoplasmic reticulum]

899. KLMA_30124_GPI_G6_COPII_GPI_ERGLB_Sec13p_Sec31p_Sec16p_Sed4p_Sec5p_Sec17p COPII formation (KLMA_30124_COPII_ERGL_sec_Sec13p_Sec31p_Sec16p_Sed4p_Sec5p_Sec17p_complex)
   KLMA_30124_GPI_G6_GPI_G1_COP [endoplasmic reticulum] => KLMA 30124 GPI G6 GPI G2 COP [cytoplasm]

900. KLMA_30124_GPI_G6_COPII_GPI_ERGLB_Ypt1p_Uso1p_bug1p_Bet3p_Bet5p_Trs20p_Trs23p_Trs31p_Trs33p COPII fusion (KLMA_30124_COPII_ERGL_sec_Ypt1p_Uso1p_bug1p_Bet3p_Bet5p_Trs20p_Trs23p_Trs31p_Trs33p_complex)
   H2O [cytoplasm] + GTP [cytoplasm] + KLMA 30124 GPI G6 GPI G2 COP [cytoplasm] => H+ [cytoplasm] + phosphate [cytoplasm] + GDP [cytoplasm] + KLMA 30124 GPI G6[Golgi] [Golgi]

901. KLMA 20048 cycle accumulation sec acc kar2p complex (KLMA_20048_cycle_accumulation_sec_acc_Kar2p_complex)
   190 H2O[endoplasmic reticulum] + 190 ATP [endoplasmic reticulum] + KLMA_20048_misf2 [endoplasmic reticulum] => 190 H+[endoplasmic reticulum] + 190 phosphate [endoplasmic reticulum] + 190 ADP [endoplasmic reticulum] + KLMA_20048_misfolding_acc [endoplasmic reticulum]

902. KLMA_20048_s_COPII_normal_ERGL1A_sec_Sec12p_Sar1p_Sec23p_Sec24p_Erv29p_Bet1p_Bos1p_complex Pre budding complex forming for soluble proteins (KLMA_20048_COPII_normal_ERGL1A_sec_Sec12p_Sar1p_Sec23p_Sec24p_Erv29p_Bet1p_Bos1p_complex)
   H2O[endoplasmic reticulum] + GTP [endoplasmic reticulum] + KLMA_20048 [endoplasmic reticulum] => H+[endoplasmic reticulum] + GDP [endoplasmic reticulum] + phosphate [endoplasmic reticulum] + KLMA_20048_COP_coated [endoplasmic reticulum]

903. KLMA_20048_COPII_common_ERGLA_Sec12p_Sar1p_Sec23p_Sec24p_Erv29p COPII formation (KLMA_20048_COPII_ERGL_sec_Sec13p_Sec31p_Sec16p_Sed4p_Sec5p_Sec17p_complex)
   KLMA_20048_COP_coated [endoplasmic reticulum] => KLMA 20048 COP coated [cytoplasm]

904. KLMA_20048_COPII_common_ERGLA_Ypt1p_Uso1p_bug1p_Bet3p_Bet5p_Trs20p_Trs23p_Trs31p_Trs33p COPII fusion (KLMA_20048_COPII_ERGL_sec_Ypt1p_Uso1p_bug1p_Bet3p_Bet5p_Trs20p_Trs23p_Trs31p_Trs33p_complex)
   H2O [cytoplasm] + GTP [cytoplasm] + KLMA 20048 COP coated [cytoplasm] => H+ [cytoplasm] + phosphate [cytoplasm] + GDP [cytoplasm] + KLMA_20048[Golgi] [Golgi]

905. KLMA_20085_GPI_removal of the unsaturated acyl chain at the sn-2 position of diacylglycerol to form lyso-GPI_Per1p (KLMA_20085_GPIRIII_sec_Per1p_complex)
   H2O[endoplasmic reticulum] + KLMA_20085_GPI_G2 [endoplasmic reticulum] => oleate [endoplasmic reticulum] + KLMA_20085_GPI_G3 [endoplasmic reticulum]

906. KLMA_20085_GPI_C26 saturated acyl chain is transferred to the sn-2 position_Gup1p (KLMA_20085_GPIRIV_sec_Gup1p_complex)
   hexacosanoyl-CoA [endoplasmic reticulum] + KLMA_20085_GPI_G3 [endoplasmic reticulum] => H+[endoplasmic reticulum] + coenzyme A[endoplasmic reticulum] + KLMA_20085_GPI_G4 [endoplasmic reticulum]

907. KLMA_20085_GPI_the lipid moiety is further changed to ceramide consisting of PHS with a hydroxy-C26 fatty acid_Cwh43p_Gpi7p_Mcd4p_complex (KLMA_20085_GPIRV_sec_Cwh43p_Gpi7p_Mcd4p_complex)
   ceramide-3(C26) [endoplasmic reticulum] + KLMA_20085_GPI_G4 [endoplasmic reticulum] => 1,2-diacyl-sn-glycerol[endoplasmic reticulum] + KLMA_20085_GPI_G5 [endoplasmic reticulum]

908. KLMA_20085_GPI_removes a PEtN on the second mannose_Ted1p (KLMA_20085_GPIRVI_sec_Ted1p_complex)
   H2O[endoplasmic reticulum] + KLMA_20085_GPI_G5 [endoplasmic reticulum] => O-phosphoethanolamine [endoplasmic reticulum] + KLMA_20085_GPI_G6 [endoplasmic reticulum]

909. KLMA_20085_GPI_G6_M9_ER demanosylation_s_ERAD3A_sec_Mns1p_complex (KLMA_20085_ERAD3A_sec_Mns1p_complex)
   H2O[endoplasmic reticulum] + KLMA_20085_GPI_G6_M9_misf_G1 [endoplasmic reticulum] => D-mannose [endoplasmic reticulum] + KLMA_20085_GPI_G6_M9_misf_G2 [endoplasmic reticulum]

910. KLMA_20085_GPI_G6_M9_ERNG_FL_NG_Htm1p_Pdi1P complex ER demanosylation (KLMA_20085_ERAD4A_sec_Mnl1p_Pdi1p_complex)
   H2O[endoplasmic reticulum] + KLMA_20085_GPI_G6_M9_misf_G2 [endoplasmic reticulum] => D-mannose [endoplasmic reticulum] + KLMA_20085_GPI_G6_M9_misf_G3 [endoplasmic reticulum]

911. KLMA 20085 GPI G6 M9 GPImisfoldII (KLMA_20085_ERAD5A)
   H2O[endoplasmic reticulum] + KLMA_20085_GPI_G6_M9_misf_G3 [endoplasmic reticulum] => 6-O-2-O-alpha-D-mannosyl-(1-2)-{alpha-D-mannosyl-2-O-((2-aminoethyl)phosphoryl)-(1-2)-alpha-D-mannosyl-(1-6)-2-O-((2-aminoethyl)phosphoryl)-alpha-D-mannosyl-(1-4)-alpha-D-glucosaminyl}-O-inositol-P-ceramide C (C26) [endoplasmic reticulum] + KLMA_20085_GPI_G6_M9_misf_G4 [endoplasmic reticulum]

912. KLMA_30164_GPI_GPI transfer using sugar and lipid dispatched from misfolded GPI protein_GPIR_complex (KLMA_30164_GPIRIB_sec_GPIR_complex)
   6-O-2-O-alpha-D-mannosyl-(1-2)-{alpha-D-mannosyl-2-O-((2-aminoethyl)phosphoryl)-(1-2)-alpha-D-mannosyl-(1-6)-2-O-((2-aminoethyl)phosphoryl)-alpha-D-mannosyl-(1-4)-alpha-D-glucosaminyl}-O-inositol-P-ceramide C (C26) [endoplasmic reticulum] + KLMA_30164 [endoplasmic reticulum] => H2O[endoplasmic reticulum] + KLMA_30164_GPI_G6 [endoplasmic reticulum]

913. KLMA_30164_GPI_G6_ERNG_NG_OSTC_complex ER N-glycosylation (KLMA_30164_ERNG_NG_sec_OSTC_complex)
   2 Glucose(3)Mannose(9)GlucoseNAc(2)-PP-dolichol [endoplasmic reticulum] + KLMA_30164_GPI_G6 [endoplasmic reticulum] => 2 dolichyl phosphate[endoplasmic reticulum] + KLMA_30164_GPI_G6_G3M9 [endoplasmic reticulum]

914. KLMA_30164_GPI_G6_ERNG_FLI_NG_Cwh41p_complex ER Glycan trimming I (KLMA_30164_ERNG_FLI_NG_sec_Cwh41p_complex)
   2 H2O[endoplasmic reticulum] + KLMA_30164_GPI_G6_G3M9 [endoplasmic reticulum] => 2 D-glucose[endoplasmic reticulum] + KLMA_30164_GPI_G6_G2M9 [endoplasmic reticulum]

915. KLMA_30164_GPI_G6_ERNG_FLII_NG_Rot2p_complex ER Glycan trimming II (KLMA_30164_ERNG_FLII_NG_sec_Rot2p_complex)
   2 H2O[endoplasmic reticulum] + KLMA_30164_GPI_G6_G2M9 [endoplasmic reticulum] => 2 D-glucose[endoplasmic reticulum] + KLMA_30164_GPI_G6_G1M9 [endoplasmic reticulum]

916. KLMA_30164_GPI_G6_ERNG_FLIII_NG_Rot2p_complex ER Glycan trimming III (KLMA_30164_ERNG_FLIII_NG_sec_Rot2p_complex)
   2 H2O[endoplasmic reticulum] + KLMA_30164_GPI_G6_G1M9 [endoplasmic reticulum] => 2 D-glucose[endoplasmic reticulum] + KLMA_30164_GPI_G6_M9 [endoplasmic reticulum]

917. KLMA_30164_GPI_G6_ERNG_FLIV_NG_Mns1p_complex ER demanosylation I (KLMA_30164_ERNG_FLIV_NG_sec_Mns1p_complex)
   2 H2O[endoplasmic reticulum] + KLMA_30164_GPI_G6_M9 [endoplasmic reticulum] => 2 D-mannose [endoplasmic reticulum] + KLMA_30164_GPI_G6_M8 [endoplasmic reticulum]

918. KLMA_30164_GPI_G6_M8_COPII_GPI_ERGL1C_sec_Sec12p_Sar1p_Sec23p_Sec24p_Emp24p_Erp1p_Erp2p_Erv25p_Bos1p_Bet1p_complex Pre budding complex forming for GPI-anchored proteins (KLMA_30164_COPII_GPI_ERGL1C_sec_Sec12p_Sar1p_Sec23p_Sec24p_Emp24p_Erp1p_Erp2p_Erv25p_Bos1p_Bet1p_complex)
   H2O[endoplasmic reticulum] + GTP [endoplasmic reticulum] + KLMA_30164_GPI_G6_M8 [endoplasmic reticulum] => H+[endoplasmic reticulum] + GDP [endoplasmic reticulum] + phosphate [endoplasmic reticulum] + KLMA_30164_GPI_G6_M8_GPI_G1_COP [endoplasmic reticulum]

919. KLMA_30164_GPI_G6_M8_COPII_GPI_ERGLB_Sec13p_Sec31p_Sec16p_Sed4p_Sec5p_Sec17p COPII formation (KLMA_30164_COPII_ERGL_sec_Sec13p_Sec31p_Sec16p_Sed4p_Sec5p_Sec17p_complex)
   KLMA_30164_GPI_G6_M8_GPI_G1_COP [endoplasmic reticulum] => KLMA 30164 GPI G6 M8 GPI G2 COP [cytoplasm]

920. KLMA_30164_GPI_G6_M8_COPII_GPI_ERGLB_Ypt1p_Uso1p_bug1p_Bet3p_Bet5p_Trs20p_Trs23p_Trs31p_Trs33p COPII fusion (KLMA_30164_COPII_ERGL_sec_Ypt1p_Uso1p_bug1p_Bet3p_Bet5p_Trs20p_Trs23p_Trs31p_Trs33p_complex)
   H2O [cytoplasm] + GTP [cytoplasm] + KLMA 30164 GPI G6 M8 GPI G2 COP [cytoplasm] => H+ [cytoplasm] + phosphate [cytoplasm] + GDP [cytoplasm] + KLMA 30164 GPI G6 M8[Golgi] [Golgi]

921. KLMA 30164 GPI G6 M9 ERAD misfold sec Kar2p complex (KLMA_30164_misfold_ERAD_sec_Kar2p_complex)
   11 H2O[endoplasmic reticulum] + 11 ATP [endoplasmic reticulum] + KLMA_30164_GPI_G6_M9 [endoplasmic reticulum] => 11 H+[endoplasmic reticulum] + 11 phosphate [endoplasmic reticulum] + 11 ADP [endoplasmic reticulum] + KLMA_30164_GPI_G6_M9_misf [endoplasmic reticulum]

922. KLMA 20085 GPI G6 M9 cycle accumulation sec acc kar2p complex (KLMA_20085_cycle_accumulation_sec_acc_Kar2p_complex)
   50 H2O[endoplasmic reticulum] + 50 ATP [endoplasmic reticulum] + KLMA_20085_GPI_G6_M9_misf2 [endoplasmic reticulum] => 50 H+[endoplasmic reticulum] + 50 phosphate [endoplasmic reticulum] + 50 ADP [endoplasmic reticulum] + KLMA_20085_GPI_G6_M9_misfolding_acc [endoplasmic reticulum]

923. KLMA 20093 ERAD misfold sec Kar2p complex (KLMA_20093_misfold_ERAD_sec_Kar2p_complex)
   6 H2O[endoplasmic reticulum] + 6 ATP [endoplasmic reticulum] + KLMA_20093 [endoplasmic reticulum] => 6 H+[endoplasmic reticulum] + 6 phosphate [endoplasmic reticulum] + 6 ADP [endoplasmic reticulum] + KLMA_20093_misf [endoplasmic reticulum]

924. KLMA 20093 cycle accumulation sec acc kar2p complex (KLMA_20093_cycle_accumulation_sec_acc_Kar2p_complex)
   60 H2O[endoplasmic reticulum] + 60 ATP [endoplasmic reticulum] + KLMA_20093_misf2 [endoplasmic reticulum] => 60 H+[endoplasmic reticulum] + 60 phosphate [endoplasmic reticulum] + 60 ADP [endoplasmic reticulum] + KLMA_20093_misfolding_acc [endoplasmic reticulum]

925. KLMA_20093_s_COPII_normal_ERGL1A_sec_Sec12p_Sar1p_Sec23p_Sec24p_Erv29p_Bet1p_Bos1p_complex Pre budding complex forming for soluble proteins (KLMA_20093_COPII_normal_ERGL1A_sec_Sec12p_Sar1p_Sec23p_Sec24p_Erv29p_Bet1p_Bos1p_complex)
   H2O[endoplasmic reticulum] + GTP [endoplasmic reticulum] + KLMA_20093 [endoplasmic reticulum] => H+[endoplasmic reticulum] + GDP [endoplasmic reticulum] + phosphate [endoplasmic reticulum] + KLMA_20093_COP_coated [endoplasmic reticulum]

926. KLMA_20093_COPII_common_ERGLA_Sec12p_Sar1p_Sec23p_Sec24p_Erv29p COPII formation (KLMA_20093_COPII_ERGL_sec_Sec13p_Sec31p_Sec16p_Sed4p_Sec5p_Sec17p_complex)
   KLMA_20093_COP_coated [endoplasmic reticulum] => KLMA 20093 COP coated [cytoplasm]

927. KLMA_20093_COPII_common_ERGLA_Ypt1p_Uso1p_bug1p_Bet3p_Bet5p_Trs20p_Trs23p_Trs31p_Trs33p COPII fusion (KLMA_20093_COPII_ERGL_sec_Ypt1p_Uso1p_bug1p_Bet3p_Bet5p_Trs20p_Trs23p_Trs31p_Trs33p_complex)
   H2O [cytoplasm] + GTP [cytoplasm] + KLMA 20093 COP coated [cytoplasm] => H+ [cytoplasm] + phosphate [cytoplasm] + GDP [cytoplasm] + KLMA_20093[Golgi] [Golgi]

928. KLMA 20099 ERAD misfold sec Kar2p complex (KLMA_20099_misfold_ERAD_sec_Kar2p_complex)
   7 H2O[endoplasmic reticulum] + 7 ATP [endoplasmic reticulum] + KLMA_20099 [endoplasmic reticulum] => 7 H+[endoplasmic reticulum] + 7 phosphate [endoplasmic reticulum] + 7 ADP [endoplasmic reticulum] + KLMA_20099_misf [endoplasmic reticulum]

929. KLMA 20099 cycle accumulation sec acc kar2p complex (KLMA_20099_cycle_accumulation_sec_acc_Kar2p_complex)
   70 H2O[endoplasmic reticulum] + 70 ATP [endoplasmic reticulum] + KLMA_20099_misf2 [endoplasmic reticulum] => 70 H+[endoplasmic reticulum] + 70 phosphate [endoplasmic reticulum] + 70 ADP [endoplasmic reticulum] + KLMA_20099_misfolding_acc [endoplasmic reticulum]

930. KLMA_20099_COPII_TransM_ERGL1B_sec_Sec12p_Sar1p_Sec23p_Sec24p_Bet1p_Bos1p_complex Pre budding complex forming for soluble proteins (KLMA_20099_COPII_TransM_ERGL1B_sec_Sec12p_Sar1p_Sec23p_Sec24p_Bet1p_Bos1p_complex)
   H2O[endoplasmic reticulum] + GTP [endoplasmic reticulum] + KLMA_20099 [endoplasmic reticulum] => H+[endoplasmic reticulum] + GDP [endoplasmic reticulum] + phosphate [endoplasmic reticulum] + KLMA_20099_COP_coated [endoplasmic reticulum]

931. KLMA_20099_COPII_common_ERGLA_Sec12p_Sar1p_Sec23p_Sec24p_Erv29p COPII formation (KLMA_20099_COPII_ERGL_sec_Sec13p_Sec31p_Sec16p_Sed4p_Sec5p_Sec17p_complex)
   KLMA_20099_COP_coated [endoplasmic reticulum] => KLMA 20099 COP coated [cytoplasm]

932. KLMA_20099_COPII_common_ERGLA_Ypt1p_Uso1p_bug1p_Bet3p_Bet5p_Trs20p_Trs23p_Trs31p_Trs33p COPII fusion (KLMA_20099_COPII_ERGL_sec_Ypt1p_Uso1p_bug1p_Bet3p_Bet5p_Trs20p_Trs23p_Trs31p_Trs33p_complex)
   H2O [cytoplasm] + GTP [cytoplasm] + KLMA 20099 COP coated [cytoplasm] => H+ [cytoplasm] + phosphate [cytoplasm] + GDP [cytoplasm] + KLMA_20099[Golgi] [Golgi]

933. KLMA_20114_OG_M1_M9_ER demanosylation_s_ERAD3A_sec_Mns1p_complex (KLMA_20114_ERAD3A_sec_Mns1p_complex)
   H2O[endoplasmic reticulum] + KLMA_20114_OG_M1_M9_misf_G1 [endoplasmic reticulum] => D-mannose [endoplasmic reticulum] + KLMA_20114_OG_M1_M9_misf_G2 [endoplasmic reticulum]

934. KLMA_20114_OG_M1_M9_ERNG_FL_NG_Htm1p_Pdi1P complex ER demanosylation (KLMA_20114_ERAD4A_sec_Mnl1p_Pdi1p_complex)
   H2O[endoplasmic reticulum] + KLMA_20114_OG_M1_M9_misf_G2 [endoplasmic reticulum] => D-mannose [endoplasmic reticulum] + KLMA_20114_OG_M1_M9_misf_G3 [endoplasmic reticulum]